L-Cysteine Degradation (SMP0512420)

Organism: Escherichia coli ED1a
Category: Metabolite Pathway / Metabolic
Propagated by homology from SMP0002122

Description:
The degradation of cysteine starts with L-cysteine reacting with l-cysteine desulfhydrase resulting in the release of a hydrogen sulfide, a hydrogen ion and a a 2-aminoprop-2-enoate. The latter compound in turn reacts spontaneously to form a 2-iminopropanoate. This compound in turn reacts spontaneously with water and a hydrogen ion resulting in the release of ammonium and pyruvate.

References:
PMID 6268608, PMID 2502187, PMID 7686882